One subsystem of Path2Models BMID000000140842, a genome-scale metabolic model of Haemophilus influenzae (strain ATCC 51907 / DSM 11121 / KW20 / Rd): 12 reactions and 10 genes.
The model assigns no subsystems; reactions are grouped by the KEGG pathway of their KEGG reaction, so a group may be only a fragment of its pathway. Arrows are two-way because the pipeline did not curate directions.

- beta-D-fructofuranose 6-phosphate(2-) <-> alpha-D-glucose 6-phosphate(2-) in the intracellular. alpha-D-Glucose 6-phosphate ketol-isomerase (EC 5.3.1.9), encoded by HI1576.
- H2O + UDP-D-glucose(2-) <-> 2 H(+) + UMP(2-) + alpha-D-glucose 1-phosphate(2-) in the intracellular. UDP-glucose glucophosphohydrolase (EC 3.6.1.45, 3.6.1.8, 3.6.1.9), encoded by HI0460.
- H(+) + diphosphate(3-) + UDP-D-glucose(2-) <-> H(+) + UTP (3-) + alpha-D-glucose 1-phosphate(2-) in the intracellular. UTP:alpha-D-glucose-1-phosphate uridylyltransferase (EC 2.7.7.9), encoded by HI0812.
- H(+) + ATP + alpha-D-glucose 1-phosphate(2-) <-> diphosphate(3-) + ADP-D-glucose in the intracellular. ATP:alpha-D-glucose-1-phosphate adenylyltransferase (EC 2.7.7.27), encoded by HI1359.
- linear maltodextrin + ADP <-> ADP-D-glucose + linear maltodextrin in the intracellular. ADP-glucose:1,4-alpha-D-glucan 4-alpha-D-glucosyltransferase (EC 2.4.1.21), encoded by HI1360.
- linear maltodextrin <-> starch in the intracellular. 1,4-alpha-D-Glucan:1,4-alpha-D-glucan 6-alpha-D-(1,4-alpha-D-glucano)-transferase (EC 2.4.1.18), encoded by HI1357.
- linear maltodextrin + alpha-D-glucose 1-phosphate(2-) <-> starch + phosphate in the intracellular. 1,4-alpha-D-Glucan:orthophosphate alpha-D-glucosyltransferase (EC 2.4.1.1), encoded by HI1361.
- alpha,alpha-trehalose <-> starch in the intracellular. R09995, encoded by HI1358.
- maltose <-> D-glucopyranose + linear maltodextrin in the intracellular. 1,4-alpha-D-Glucan:1,4-alpha-D-glucan 4-alpha-D-glycosyltransferase (EC 2.4.1.25), encoded by HI1356.
- 2 H(+) + alpha,alpha-trehalose 6-phosphate(2-) + Protein histidine <-> alpha,alpha-trehalose + Protein N(pi)-phospho-L-histidine in the intracellular. R02780 (EC 2.7.1.69), encoded by HI1711.
- 2 H(+) + maltose 6'-phosphate(2-) + Protein histidine <-> maltose + Protein N(pi)-phospho-L-histidine in the intracellular. Protein-N(pai)-phosphohistidine:sugar N(pai)-phosphotransferase (EC 2.7.1.69), encoded by HI1711.
- maltose + H2O <-> 2 alpha-D-glucose in the intracellular. maltose glucohydrolase (EC 3.2.1.20), encoded by HI1356.

Genes: HI1576, HI0812, HI0460, HI1359, HI1357, HI1361, HI1356, HI1360, HI1711, HI1358

Subsystem: Starch and sucrose metabolism